Pyruvate metabolism - Rickettsia rickettsii Brazil
KEGG pathway rrb00620
Organism: Rickettsia rickettsii Brazil (Prokaryotes > Bacteria > Alphaproteobacteria > Rickettsia)
Projected from a reference pathway through KEGG orthologs, so not all of it need apply to this organism.
Class: Metabolism > Carbohydrate metabolism

Pyruvate oxidation, pyruvate => acetyl-CoA (module M00307, complete in this genome)
1) Pyruvate + Thiamin diphosphate => 2-(alpha-Hydroxyethyl)thiamine diphosphate. Pyruvate + Thiamin diphosphate <=> 2-(alpha-Hydroxyethyl)thiamine diphosphate + CO2 (R00014, EC 1.2.4.1). Catalysed by pyruvate dehydrogenase E1 component subunit alpha: RPN_04940; pyruvate dehydrogenase E1 component subunit beta: RPN_04935.
2) 2-(alpha-Hydroxyethyl)thiamine diphosphate + Enzyme N6-(lipoyl)lysine <=> [Dihydrolipoyllysine-residue acetyltransferase] S-acetyldihydrolipoyllysine + Thiamin diphosphate (R03270, EC 1.2.4.1). Catalysed by pyruvate dehydrogenase E1 component subunit alpha: RPN_04940; pyruvate dehydrogenase E1 component subunit beta: RPN_04935.
3) [Dihydrolipoyllysine-residue acetyltransferase] S-acetyldihydrolipoyllysine <=> Acetyl-CoA + Enzyme N6-(dihydrolipoyl)lysine. Acetyl-CoA + Enzyme N6-(dihydrolipoyl)lysine <=> CoA + [Dihydrolipoyllysine-residue acetyltransferase] S-acetyldihydrolipoyllysine (R02569, EC 2.3.1.12). Catalysed by pyruvate dehydrogenase E2 component (dihydrolipoyllysine-residue acetyltransferase): RPN_03020.
- Alternative to steps 1-3: Pyruvate => Acetyl-CoA. Pyruvate + CoA + NAD+ <=> Acetyl-CoA + CO2 + NADH + H+ (R00209, EC 1.2.1.104). Catalysed by pyruvate dehydrogenase E1 component subunit alpha: RPN_04940; pyruvate dehydrogenase E1 component subunit beta: RPN_04935; dihydrolipoyl dehydrogenase: RPN_00225, RPN_02635; pyruvate dehydrogenase E2 component (dihydrolipoyllysine-residue acetyltransferase): RPN_03020.
4) Enzyme N6-(dihydrolipoyl)lysine <=> Enzyme N6-(lipoyl)lysine. Enzyme N6-(dihydrolipoyl)lysine + NAD+ <=> Enzyme N6-(lipoyl)lysine + NADH + H+ (R07618, EC 1.8.1.4). Catalysed by dihydrolipoyl dehydrogenase: RPN_00225, RPN_02635.

CAM (Crassulacean acid metabolism), light (module M00169, complete in this genome)
1) (S)-Malate <=> Pyruvate + CO2. (S)-Malate + NADP+ <=> Pyruvate + CO2 + NADPH + H+ (R00216, EC 1.1.1.40). Catalysed by malate dehydrogenase (oxaloacetate-decarboxylating)(NADP+): RPN_04050.
2) Pyruvate <=> Phosphoenolpyruvate. ATP + Pyruvate + Orthophosphate <=> AMP + Phosphoenolpyruvate + Diphosphate (R00206, EC 2.7.9.1). Catalysed by pyruvate, orthophosphate dikinase: RPN_03105.

Further reactions
- Oxaloacetate <=> (S)-Malate. (S)-Malate + NAD+ <=> Oxaloacetate + NADH + H+ (R00342, EC 1.1.1.37). Catalysed by malate dehydrogenase: RPN_03980.
- (S)-Malate <=> Fumarate. (S)-Malate <=> Fumarate + H2O (R01082, EC 4.2.1.2). Catalysed by fumarate hydratase, class II: fumC (RPN_01395).

Modules complete in this genome
- Pyruvate oxidation, pyruvate => acetyl-CoA (M00307)
- CAM (Crassulacean acid metabolism), light (M00169)
